One subsystem of AGORA2 Staphylococcus aureus subsp aureus 21189, a genome-scale metabolic model of Staphylococcus aureus subsp aureus 21189, version 2.01: 3 reactions and 3 genes.

1. L-arabinitol:NADP oxidoreductase, EC 1.1.1.21
   L-arabinitol + Nicotinamide adenine dinucleotide phosphate <=> L-arabinose + proton + Nicotinamide adenine dinucleotide phosphate - reduced  (cytosol)
   Genes: SA21189_RS15405 or SA21189_RS10805

2. L-ribulose-5-phosphate 3-epimerase, EC 5.1.3.22, 5.-.-.-
   L-Ribulose 5-phosphate <=> L-Xylulose 5-phosphate  (cytosol)
   Genes: 904725.3.2221_38.peg

3. UDPglucoseNAD+ oxidoreductase, EC 1.1.1.22
   Water + 2 Nicotinamide adenine dinucleotide + UDPglucose <=> 3 proton + 2 Nicotinamide adenine dinucleotide - reduced + UDP-D-glucuronate  (cytosol)

Subsystem: Pentose and glucuronate interconversions